A KEGG organism pathway
Organism: Burkholderia pseudomallei MSHR511 (Prokaryotes > Bacteria > Betaproteobacteria > Burkholderia)
Derived from the reference map by orthology, which does not show that the pathway is active here.

Reactions
- Geranoyl-CoA => 3-(4-Methylpent-3-en-1-yl)pent-2-enedioyl-CoA. ATP + Geranoyl-CoA + HCO3- <=> ADP + Orthophosphate + 3-(4-Methylpent-3-en-1-yl)pent-2-enedioyl-CoA (R03494, EC 6.4.1.5). Catalysed by geranyl-CoA carboxylase alpha subunit: BBQ_4087; geranyl-CoA carboxylase beta subunit: BBQ_4090.
- 3-(4-Methylpent-3-en-1-yl)pent-2-enedioyl-CoA => 3-Hydroxy-3-(4-methylpent-3-en-1-yl)glutaryl-CoA. 3-Hydroxy-3-(4-methylpent-3-en-1-yl)glutaryl-CoA <=> 3-(4-Methylpent-3-en-1-yl)pent-2-enedioyl-CoA + H2O (R03493, EC 4.2.1.57). Catalysed by isohexenylglutaconyl-CoA hydratase: BBQ_4088.
- 3-Hydroxy-3-(4-methylpent-3-en-1-yl)glutaryl-CoA => 7-Methyl-3-oxo-6-octenoyl-CoA. 3-Hydroxy-3-(4-methylpent-3-en-1-yl)glutaryl-CoA <=> 7-Methyl-3-oxo-6-octenoyl-CoA + Acetate (R08090, EC 4.1.3.4). Catalysed by hydroxymethylglutaryl-CoA lyase: BBQ_3089.
- 7-Methyl-3-oxo-6-octenoyl-CoA => 5-Methylhex-4-enoyl-CoA. 7-Methyl-3-oxo-6-octenoyl-CoA + CoA <=> 5-Methylhex-4-enoyl-CoA + Acetyl-CoA (R08091, EC 2.3.1.16). Catalysed by acetyl-CoA acyltransferase: BBQ_2777.
- (2E)-5-Methylhexa-2,4-dienoyl-CoA => 3-Hydroxy-5-methylhex-4-enoyl-CoA. (2E)-5-Methylhexa-2,4-dienoyl-CoA + H2O <=> 3-Hydroxy-5-methylhex-4-enoyl-CoA (R08093, EC 4.2.1.17). Catalysed by enoyl-CoA hydratase: BBQ_256; 3-hydroxyacyl-CoA dehydrogenase / enoyl-CoA hydratase / 3-hydroxybutyryl-CoA epimerase: BBQ_3341.
- 3-Hydroxy-5-methylhex-4-enoyl-CoA => 5-Methyl-3-oxo-4-hexenoyl-CoA. 3-Hydroxy-5-methylhex-4-enoyl-CoA + NAD+ <=> 5-Methyl-3-oxo-4-hexenoyl-CoA + NADH + H+ (R08094, EC 1.1.1.35). Catalysed by 3-hydroxyacyl-CoA dehydrogenase / enoyl-CoA hydratase / 3-hydroxybutyryl-CoA epimerase: BBQ_3341.
- 5-Methyl-3-oxo-4-hexenoyl-CoA => 3-Methylcrotonyl-CoA. 5-Methyl-3-oxo-4-hexenoyl-CoA + CoA <=> 3-Methylcrotonyl-CoA + Acetyl-CoA (R08095, EC 2.3.1.16). Catalysed by acetyl-CoA acyltransferase: BBQ_2777.
- cis-2-Methyl-5-isopropylhexa-2,5-dienoyl-CoA => 3-Hydroxy-2,6-dimethyl-5-methylene-heptanoyl-CoA. cis-2-Methyl-5-isopropylhexa-2,5-dienoyl-CoA + H2O <=> 3-Hydroxy-2,6-dimethyl-5-methylene-heptanoyl-CoA (R06411, EC 4.2.1.17). Catalysed by enoyl-CoA hydratase: BBQ_256; 3-hydroxyacyl-CoA dehydrogenase / enoyl-CoA hydratase / 3-hydroxybutyryl-CoA epimerase: BBQ_3341.
- trans-2-Methyl-5-isopropylhexa-2,5-dienoyl-CoA => 3-Hydroxy-2,6-dimethyl-5-methylene-heptanoyl-CoA. trans-2-Methyl-5-isopropylhexa-2,5-dienoyl-CoA + H2O <=> 3-Hydroxy-2,6-dimethyl-5-methylene-heptanoyl-CoA (R06412, EC 4.2.1.17). Catalysed by enoyl-CoA hydratase: BBQ_256; 3-hydroxyacyl-CoA dehydrogenase / enoyl-CoA hydratase / 3-hydroxybutyryl-CoA epimerase: BBQ_3341.
- Links (R)-(+)-Citronellal and Citronellate. (R)-(+)-Citronellal + NAD+ + H2O <=> Citronellate + NADH + H+ (R08087, EC 1.2.1.-). Catalysed by citronellol/citronellal dehydrogenase: BBQ_4091.
- Citronellyl-CoA => Geranoyl-CoA. Citronellyl-CoA + Acceptor <=> Geranoyl-CoA + Reduced acceptor (R08089, EC 1.3.99.-). Catalysed by citronellyl-CoA dehydrogenase: BBQ_4089.
- Links (S)-(-)-Citronellal and Citronellate. (S)-(-)-Citronellal + NAD+ + H2O <=> Citronellate + NADH + H+ (R08096, EC 1.2.1.-). Catalysed by citronellol/citronellal dehydrogenase: BBQ_4091.
- Links beta-Citronellol and (R)-(+)-Citronellal. beta-Citronellol + NAD+ <=> (R)-(+)-Citronellal + NADH + H+ (R10125, EC 1.1.1.-). Catalysed by citronellol/citronellal dehydrogenase: BBQ_4091.
- Links (-)-Citronellol and (S)-(-)-Citronellal. (-)-Citronellol + NAD+ <=> (S)-(-)-Citronellal + NADH + H+ (R10126, EC 1.1.1.-). Catalysed by citronellol/citronellal dehydrogenase: BBQ_4091.

Name of this pathway: Pinene, camphor and geraniol degradation - Burkholderia pseudomallei MSHR511
KEGG pathway bpsm00907
Class: Metabolism > Metabolism of terpenoids and polyketides
